One subsystem of output_orthofinder_from_HS (PaulineGHG/aucomana), a genome-scale metabolic model of an organism or community that the file does not name: 6 reactions and 14 genes.

1. 2-oxoglutarate dehydrogenase complex
   2-oxoglutarate + CoA + NAD+ => succinyl-CoA + CO2 + NADH  (cytosol)
   Genes: (LF82_1218) or (LF82_2196)

2. succinate-CoA ligase
   succinate + CoA + ATP <=> succinyl-CoA + ADP + phosphate  (cytosol)
   Genes: (LF82_2197) or (LF82_2198)

3. aspartate transaminase
   L-aspartate + 2-oxoglutarate <=> oxaloacetate + L-glutamate  (cytosol)
   Genes: LF82_0174

4. malate dehydrogenase (oxaloacetate-decarboxylating)
   (S)-malate + NAD+ <=> oxaloacetate + NADH + H+  (cytosol)
   Genes: (LF82_1284) or (LF82_2638) or (LF82_1254)

5. fumarate hydratase
   (S)-malate <=> H2O + fumarate  (cytosol)
   Genes: (LF82_0777) or (LF82_0778) or (LF82_0776)

6. fumarate reductase, iron-sulfur protein
   an electron-transfer quinone + succinate <=> an electron-transfer quinol + fumarate  (cytosol)
   Genes: (LF82_0732) or (LF82_2098) or (LF82_0733)

Subsystem: TCA cycle VIII (Chlamydia)